One subsystem of Path2Models BMID000000140503, a genome-scale metabolic model of Novosphingobium aromaticivorans (strain DSM 12444): 1 reaction and 1 gene.
The model assigns no subsystems; reactions are grouped by the KEGG pathway of their KEGG reaction, so a group may be only a fragment of its pathway. Arrows are two-way because the pipeline did not curate directions.

1. Penicillin hydrolase, EC 3.5.2.6
   H2O + penicillin <-> penicilloic acid  (intracellular)
   Genes: Saro_0280

Subsystem: Penicillin and cephalosporin biosynthesis